Pentose and glucuronate interconversions - Methanobrevibacter sp. AbM4
KEGG pathway meb00040
Organism: Methanobrevibacter sp. AbM4 (Prokaryotes > Archaea > Methanobacteriota > Methanobrevibacter)
The steps and any description are KEGG's general ones. This genome's genes are matched to them by orthology.
Class: Metabolism > Carbohydrate metabolism

Reactions
* UDP-glucose <=> UDP-glucuronate. UDP-glucose + H2O + 2 NAD+ <=> UDP-glucuronate + 2 NADH + 2 H+ (R00286, EC 1.1.1.22). Catalysed by UDPglucose 6-dehydrogenase: Abm4_1713.
* D-Glucose 1-phosphate => UDP-glucose. UTP + D-Glucose 1-phosphate <=> Diphosphate + UDP-glucose (R00289, EC 2.7.7.9). Catalysed by UTP--glucose-1-phosphate uridylyltransferase: galU (Abm4_0737).
* D-Ribitol 5-phosphate <=> D-Ribulose 5-phosphate. D-Ribitol 5-phosphate + NADP+ <=> D-Ribulose 5-phosphate + NADPH + H+ (R01525, EC 1.1.1.405). Catalysed by ribitol-5-phosphate 2-dehydrogenase (NADP+): Abm4_1002.
* D-Ribulose 1-phosphate <=> Glycerone phosphate + Glycolaldehyde (R12696, EC 4.1.2.17). Catalysed by L-fuculose-phosphate aldolase: Abm4_1735.
* D-Ribitol 5-phosphate <=> CDP-ribitol. CTP + D-Ribitol 5-phosphate <=> Diphosphate + CDP-ribitol (R02921, EC 2.7.7.40). Catalysed by D-ribitol-5-phosphate cytidylyltransferase: Abm4_1003.
